AGORA2 Streptococcus pneumoniae GA58581: Inositol phosphate metabolism
Organism: Streptococcus pneumoniae GA58581
3 reactions and 1 gene.

1. Myo-Inositol 1-Phosphatase, EC 3.1.3.25
   H2O + 1D-myo-inositol 1-phosphate(2-) -> myo-inositol + phosphate  (cytosol)
   Genes: CN59_RS07735

2. Myo-Inositol 3-Phosphatase, EC 3.1.3.25
   H2O + 1D-myo-inositol 3-phosphate(2-) -> myo-inositol + phosphate  (cytosol)
   Genes: CN59_RS07735

3. Myo-Inositol 4-Phosphatase, EC 3.1.3.25
   H2O + 1D-myo-inositol 4-phosphate(2-) -> myo-inositol + phosphate  (cytosol)
   Genes: CN59_RS07735